One subsystem of Model Exported from COBRA Toolbox (emilpaulitz/PCM), a genome-scale metabolic model of an organism or community that the file does not name: 5 reactions and 37 genes.

- H2O, water + Nicotinamide D-ribonucleotide -> Orthophosphate + Nicotinamide-beta-riboside in the chloroplast. nicotinamide ribonucleotide phosphohydrolase (EC 3.1.3.5), encoded by lcl_NC_029256.1_prot_XP_015619172.1_1397 or lcl_NC_029256.1_prot_XP_015619176.1_1396. Evidence and GPR from Uniprot or BRENDA
- H2O, water + H+, proton + Nicotinamide -> Ammonia + Nicotinate in the chloroplast. nicotinamide amidohydrolase (EC 3.5.1.19), encoded by GRMZM2G022192_T01.CDS or GRMZM5G819320_T01.CDS or GRMZM2G022192_T03.CDS or GRMZM5G819320_T02.CDS or GRMZM2G022192_T02.CDS or GRMZM2G443495_T02.CDS or GRMZM2G053466_T07.CDS or GRMZM2G169087_T01.CDS or GRMZM2G117614_T01.CDS or GRMZM2G053466_T08.CDS or GRMZM2G117614_T04.CDS or GRMZM2G111309_T01.CDS or GRMZM2G053466_T04.CDS or GRMZM2G443495_T04.CDS or GRMZM2G443495_T05.CDS or GRMZM2G159542_T02.CDS or GRMZM2G117614_T03.CDS or GRMZM2G443495_T01.CDS or GRMZM2G053466_T03.CDS or GRMZM2G159542_T01.CDS or GRMZM2G053466_T01.CDS or GRMZM2G053466_T02.CDS or GRMZM2G103825_T01.CDS or GRMZM2G023023_T01.CDS or GRMZM2G053466_T06.CDS or GRMZM2G443495_T03.CDS or GRMZM2G117614_T02.CDS or GRMZM2G053466_T05.CDS. Evidence and GPR from Uniprot or BRENDA
- H2O, water + Adenosine 5-triphosphate + 5-Phosphoribosyl 1-pyrophosphate + Nicotinate -> Adenosine 5-diphosphate + Orthophosphate + Diphosphate, Pyrophosphate + H+, proton + Nicotinic acid ribonucleotide in the chloroplast. 5-phospho-alpha-D-ribose 1-diphosphate:nicotinate ligase (ADP, diphosphate-forming) (EC 6.3.4.21), encoded by Potri.007G045400 or Potri.005G139800. Evidence and GPR from Uniprot or BRENDA
- Adenosine 5-triphosphate + H+, proton + Nicotinic acid ribonucleotide -> Diphosphate, Pyrophosphate + Deamino-NAD+ in the chloroplast. ATP:nicotinamide-nucleotide adenylyltransferase (EC 2.7.7.1, 2.7.7.18), encoded by Potri.005G032300 or Potri.013G021900 or Potri.T047200. Evidence and GPR from Uniprot or BRENDA
- H2O, water + Adenosine 5-triphosphate + Glutamine + Deamino-NAD+ -> NAD+ + Diphosphate, Pyrophosphate + Adenosine 5-monophosphate + Glutamate + H+, proton in the chloroplast. deamido-NAD+:L-glutamine amido-ligase (AMP-forming) (EC 6.3.5.1), encoded by Potri.003G143700 or Potri.001G087400. Evidence and GPR from Uniprot or BRENDA

Genes: lcl_NC_029256.1_prot_XP_015619172.1_1397, lcl_NC_029256.1_prot_XP_015619176.1_1396, GRMZM2G022192_T01.CDS, GRMZM5G819320_T01.CDS, GRMZM2G022192_T03.CDS, GRMZM5G819320_T02.CDS, GRMZM2G022192_T02.CDS, GRMZM2G443495_T02.CDS, GRMZM2G053466_T07.CDS, GRMZM2G169087_T01.CDS, GRMZM2G117614_T01.CDS, GRMZM2G053466_T08.CDS, GRMZM2G117614_T04.CDS, GRMZM2G111309_T01.CDS, GRMZM2G053466_T04.CDS, GRMZM2G443495_T04.CDS, GRMZM2G443495_T05.CDS, GRMZM2G159542_T02.CDS, GRMZM2G117614_T03.CDS, GRMZM2G443495_T01.CDS, GRMZM2G053466_T03.CDS, GRMZM2G159542_T01.CDS, GRMZM2G053466_T01.CDS, GRMZM2G053466_T02.CDS, GRMZM2G103825_T01.CDS, GRMZM2G023023_T01.CDS, GRMZM2G053466_T06.CDS, GRMZM2G443495_T03.CDS, GRMZM2G117614_T02.CDS, GRMZM2G053466_T05.CDS, Potri.003G143700, Potri.001G087400, Potri.007G045400, Potri.005G139800, Potri.005G032300, Potri.013G021900, Potri.T047200

Subsystem: MetaCyc:NAD salvage (plants)